ROS salvage pathways in Ralstonia solanacearum
Subsystem of Ralstonia solanacearum (kerima01/FluxAnalysis_Ralstonia), a genome-scale metabolic model of Ralstonia solanacearum. It holds 17 reactions and 22 genes.

1. Nitrous acid dissociation cytoplasm (HNO2_c)
   Nitrous_acid <-> proton H + Nitrite  (cytoplasm)
   Genes: s0046

2. superoxide_dismutase (SPODM), EC 1.15.1.1
   2 Superoxide_anion + 2 proton H -> Hydrogen_peroxide + Dioxygen  (cytoplasm)
   Genes: RSc2526

3. H2O2 ferroxidase Dps (H2O2FERR)
   Hydrogen_peroxide + 2 H2O + 2 Iron 2 -> 2feooh ferric core + 4 proton H  (cytoplasm)
   Genes: RSc2687

4. glutathione_oxidoreductase (GTHOr), EC 1.8.1.7
   proton H + Nicotinamide adenine dinucleotide phosphate reduced + Oxidized_glutathione <-> NADP+ + 2 Reduced_glutathione  (cytoplasm)
   Genes: RSc0014

5. glutathione peroxidase c (GTHP)
   Hydrogen_peroxide + 2 Reduced_glutathione -> 2 H2O + Oxidized_glutathione  (cytoplasm)
   Genes: RSc0086

6. H2O2 ferroxidase Dps mineralfe2 (H2O2FERR_minfe2)
   Hydrogen_peroxide + 2 Fe2OHCl -> 2 Chloride + 2feooh ferric core + 2 proton H  (cytoplasm)
   Genes: RSc2687

7. hydrogen peroxide reductase thioredoxin (THIORDXi), EC 1.11.1.15, 1.11.1.16
   Hydrogen_peroxide + Reduced_thioredoxin -> 2 H2O + Oxidized_thioredoxin  (cytoplasm)
   Genes: (RSc0779 and RSc1317) or (RSc1188 and RSc1317) or (RSc1317 and RSc0067) or (RSc2638 and RSc1317)

8. catalase (CAT), EC 1.11.1.21, 1.11.1.6
   2 Hydrogen_peroxide -> Dioxygen + 2 H2O  (cytoplasm)
   Genes: RSc0775

9. L methionine S oxide reductase peptides (METSOXR1pept)
   Peptide L Methionine S Sulfoxide + Reduced_thioredoxin -> H2O + Oxidized_thioredoxin + Peptide L methionine  (cytoplasm)
   Genes: (RSc0764 and RSc0067) or (RSc0764 and RSc1188) or (RSc0764 and RSc0779) or (RSc0764 and RSc2638)

10. DNA damaging by Ohr repair 3 damages (DNAdr)
   H2O + 0.165 dATP + 0.335 dCTP + 0.335 dGTP + DNA_mutated + 0.165 dTTP -> DNA + Diphosphate + 2_Phosphoglycolate + incorrect_bases  (cytoplasm)
   Genes: NoAssignment

11. Phosphoglycolate_phosphatase (PGLYCP), EC 3.1.3.18
   H2O + 2_Phosphoglycolate -> Phosphate + Glycolate  (cytoplasm)
   Genes: RSc0897 or RSc0581 or RSc2880 or RSc1042

12. superoxide_dismutase (SPODMpp), EC 1.15.1.1
   2 Superoxide_anion + 2 proton H -> Hydrogen_peroxide + Dioxygen  (periplasm)
   Genes: RSc2368

13. catalase_periplasmic (CATpp)
   2 Hydrogen_peroxide -> 2 H2O + Dioxygen  (periplasm)
   Genes: RSp1581

14. L methionine R sulfoxide reductase (METSOXR2), EC 1.8.4.14
   L methionine R sulfoxide + Reduced_thioredoxin -> H2O + L_Methionine + Oxidized_thioredoxin  (cytoplasm)
   Genes: (RSc0779 and RSc1747) or (RSc1188 and RSc1747) or (RSc0067 and RSc1747) or (RSc2638 and RSc1747)

15. L methionine S oxide reductase (METSOXR1), EC 1.8.4.13, 1.8.4.14
   L Methionine Sulfoxide + Reduced_thioredoxin -> H2O + L_Methionine + Oxidized_thioredoxin  (cytoplasm)
   Genes: (RSc0764 and RSc0067) or (RSc0764 and RSc1188) or (RSc0764 and RSc0779) or (RSc0764 and RSc2638)

16. L methionine R sulfoxide reductase peptides (METSOXR2pept)
   Reduced_thioredoxin + Peptide L Methionine R Sulfoxide -> H2O + Oxidized_thioredoxin + Peptide L methionine  (cytoplasm)
   Genes: (RSc0779 and RSc1747) or (RSc1188 and RSc1747) or (RSc0067 and RSc1747) or (RSc2638 and RSc1747)

17. glutathione peroxidase e (GTHPe), EC 1.11.1.9
   2 Reduced_glutathione + Hydrogen_peroxide -> Oxidized_glutathione + 2 H2O  (extracellular)
   Genes: RSc2674 or RSc0307